Pathway: Lysine biosynthesis - Pedobacter sp. WC2423
KEGG pathway pedo00300
Organism: Pedobacter sp. WC2423 (Prokaryotes > Bacteria > Bacteroidota > Pedobacter)
Projected from a reference pathway through KEGG orthologs, so not all of it need apply to this organism.
Only part of this genome's gene assignments is listed here.
Class: Metabolism > Amino acid metabolism

Lysine biosynthesis, succinyl-DAP pathway, aspartate => lysine (module M00016, partly present):
1) L-Aspartate => 4-Phospho-L-aspartate. ATP + L-Aspartate <=> ADP + 4-Phospho-L-aspartate (R00480, EC 2.7.2.4). Catalysed by bifunctional aspartokinase / homoserine dehydrogenase 1: thrA (AB3G38_14710).
2) 4-Phospho-L-aspartate => L-Aspartate 4-semialdehyde. Reaction R02291.
3) L-Aspartate 4-semialdehyde => (2S,4S)-4-Hydroxy-2,3,4,5-tetrahydrodipicolinate. L-Aspartate 4-semialdehyde + Pyruvate <=> (2S,4S)-4-Hydroxy-2,3,4,5-tetrahydrodipicolinate + H2O (R10147, EC 4.3.3.7). Catalysed by 4-hydroxy-tetrahydrodipicolinate synthase: dapA (AB3G38_12350).
4) (2S,4S)-4-Hydroxy-2,3,4,5-tetrahydrodipicolinate => 2,3,4,5-Tetrahydrodipicolinate. 2,3,4,5-Tetrahydrodipicolinate + NAD+ + H2O <=> (2S,4S)-4-Hydroxy-2,3,4,5-tetrahydrodipicolinate + NADH + H+ (R04198, EC 1.17.1.8). Catalysed by 4-hydroxy-tetrahydrodipicolinate reductase: dapB (AB3G38_00130), dapB (AB3G38_13445). Alternatively: 2,3,4,5-Tetrahydrodipicolinate + NADP+ + H2O <=> (2S,4S)-4-Hydroxy-2,3,4,5-tetrahydrodipicolinate + NADPH + H+ (R04199, EC 1.17.1.8). Catalysed by 4-hydroxy-tetrahydrodipicolinate reductase: dapB.
5) 2,3,4,5-Tetrahydrodipicolinate => N-Succinyl-2-L-amino-6-oxoheptanedioate. Succinyl-CoA + 2,3,4,5-Tetrahydrodipicolinate + H2O <=> CoA + N-Succinyl-2-L-amino-6-oxoheptanedioate (R04365, EC 2.3.1.117). Catalysed by 2,3,4,5-tetrahydropyridine-2,6-dicarboxylate N-succinyltransferase: AB3G38_20600.
6) N-Succinyl-2-L-amino-6-oxoheptanedioate <=> N-Succinyl-LL-2,6-diaminoheptanedioate. Reaction R04475.
7) N-Succinyl-LL-2,6-diaminoheptanedioate => LL-2,6-Diaminoheptanedioate. Reaction R02734.
8) LL-2,6-Diaminoheptanedioate <=> meso-2,6-Diaminoheptanedioate (R02735, EC 5.1.1.7). Catalysed by diaminopimelate epimerase: dapF (AB3G38_17980).
9) meso-2,6-Diaminoheptanedioate => L-Lysine. meso-2,6-Diaminoheptanedioate <=> L-Lysine + CO2 (R00451, EC 4.1.1.20). Catalysed by diaminopimelate decarboxylase: lysA (AB3G38_00630).

Further reactions:
UDP-N-acetylmuramoyl-L-alanyl-gamma-D-glutamyl-meso-2,6-diaminopimelate => UDP-N-acetylmuramoyl-L-alanyl-D-glutamyl-6-carboxy-L-lysyl-D-alanyl-D-alanine. ATP + UDP-N-acetylmuramoyl-L-alanyl-gamma-D-glutamyl-meso-2,6-diaminopimelate + D-Alanyl-D-alanine <=> ADP + Orthophosphate + UDP-N-acetylmuramoyl-L-alanyl-D-glutamyl-6-carboxy-L-lysyl-D-alanyl-D-alanine (R04617, EC 6.3.2.10). Catalysed by UDP-N-acetylmuramoyl-tripeptide--D-alanyl-D-alanine ligase: murF (AB3G38_17140).
L-Homoserine <=> L-Aspartate 4-semialdehyde. L-Homoserine + NAD+ <=> L-Aspartate 4-semialdehyde + NADH + H+ (R01773, EC 1.1.1.3). Catalysed by homoserine dehydrogenase: AB3G38_07050; bifunctional aspartokinase / homoserine dehydrogenase 1: thrA.
L-Homoserine <=> L-Aspartate 4-semialdehyde. L-Homoserine + NADP+ <=> L-Aspartate 4-semialdehyde + NADPH + H+ (R01775, EC 1.1.1.3). Catalysed by homoserine dehydrogenase: AB3G38_07050; bifunctional aspartokinase / homoserine dehydrogenase 1: thrA.
